A KEGG organism pathway
Organism: Bacillus thuringiensis BMB171 (Prokaryotes > Bacteria > Bacilli > Bacillus)
Genes are placed on KEGG's reference pathway by orthology. The organism may not use every step.

Interactions and regulation (reference wiring, genes placed by orthology)
* Key: -> activation, -| inhibition, => induced expression, =| repressed expression, --- binding, -+- dissociation, ..> indirect effect, -/- lost interaction, ... state change.
* BMB171_C0883 [cheA]/BMB171_C1476 [cheA] -> BMB171_C1475 [cheY]; BMB171_C1520 [cheV] (phosphorylation)
* BMB171_C1475 [cheY] ..> the complex of BMB171_C1477 [fliN]/BMB171_C1527 [fliN]/BMB171_C1529 [fliN] + fliM + fliG
* the complex of BMB171_C1477 [fliN]/BMB171_C1527 [fliN]/BMB171_C1529 [fliN] + fliM + fliG ..> the complex of BMB171_C1473 [motA]/BMB171_C4159 [motA] + motB/BMB171_C1474 [motB]
* cheR/BMB171_C0882 [cheR] -> BMB171_C0346 [mcp] group (BMB171_C0346 [mcp], BMB171_C0363 [mcp], BMB171_C0478 [mcp], BMB171_C0497 [mcp], BMB171_C0596 [mcp], BMB171_C0989 [mcp], BMB171_C1792 [mcp], BMB171_C3072 [mcp], BMB171_C3193 [mcp], BMB171_C4620 [mcp], BMB171_C4648 [mcp], BMB171_C4649 [mcp], BMB171_C4680 [mcp]) (methylation, inhibition)
* BMB171_C0346 [mcp] group -> BMB171_C0883 [cheA]/BMB171_C1476 [cheA]
* BMB171_C1477 [fliN]/BMB171_C1527 [fliN]/BMB171_C1529 [fliN] -| BMB171_C1475 [cheY] (dephosphorylation)
* D-Ribose -> rbsB

Genes
* BMB171_C0346: methyl-accepting chemotaxis protein [K03406]
* BMB171_C0363: methyl-accepting chemotaxis protein [K03406]
* BMB171_C0478: methyl-accepting chemotaxis protein [K03406]
* BMB171_C0497: methyl-accepting chemotaxis protein [K03406]
* BMB171_C0596: methyl-accepting chemotaxis protein [K03406]
* BMB171_C0989: methyl-accepting chemotaxis protein [K03406]
* BMB171_C1792: methyl-accepting chemotaxis protein [K03406]
* BMB171_C3072: enhancin [K03406]
* BMB171_C3193: methyl-accepting chemotaxis protein [K03406]
* BMB171_C4620: methyl-accepting chemotaxis protein [K03406]
* BMB171_C4648: methyl-accepting chemotaxis protein [K03406]
* BMB171_C4649: methyl-accepting chemotaxis protein [K03406]
* BMB171_C4680: methyl-accepting chemotaxis protein [K03406]
* rbsB (BMB171_C0583): catabolite control protein [K10439]
* BMB171_C0883: two component system histidine kinase [K03407; EC 2.7.13.3]
* BMB171_C1476: chemotaxis protein cheA [K03407; EC 2.7.13.3]
* BMB171_C1475: chemotaxis protein cheY [K03413]
* BMB171_C1520: chemotaxis protein cheV [K03415]
* BMB171_C0882: chemotaxis protein methyltransferase [K00575; EC 2.1.1.80]
* cheR (BMB171_C1498): chemotaxis protein methyltransferase [K00575; EC 2.1.1.80]
* fliG (BMB171_C1511): flagellar motor switch protein G [K02410]
* fliM (BMB171_C1528): flagellar motor switch protein FliM [K02416]
* BMB171_C1477: flagellar motor switch protein [K02417]
* BMB171_C1527: flagellar motor switch protein [K02417]
* BMB171_C1529: flagellar motor switch protein [K02417]
* BMB171_C1473: flagellar motor protein MotP [K02556]
* BMB171_C4159: flagellar motor protein MotA [K02556]
* BMB171_C1474: flagellar motor protein MotS [K02557]
* motB (BMB171_C4158): flagellar motor protein MotB [K02557]

This pathway is Bacterial chemotaxis - Bacillus thuringiensis BMB171.
KEGG pathway btb02030
Class: Cellular Processes > Cell motility

Chemotaxis is the process by which cells sense chemical gradients in their environment and then move towards more favorable conditions. In chemotaxis, events at the receptors control autophosphorylation of the CheA histidine kinase, and the phosphohistidine is the substrate for the response regulator CheY, which catalyzes the transfer of the phosphoryl group to a conserved aspartate. The resulting CheY-P can interact with the switch mechanism in the motor. This interaction causes a change in behavior, such as in direction or speed of rotation of flagella.
